Pathway: Biosynthesis of amino acids - Lactobacillus kullabergensis
KEGG pathway lkl01230
Organism: Lactobacillus kullabergensis (Prokaryotes > Bacteria > Bacilli > Lactobacillus)
Projected from a reference pathway through KEGG orthologs, so not all of it need apply to this organism.
Only part of this genome's gene assignments is listed here.
Class: Pathway map

[Lysine biosynthesis, acetyl-DAP pathway, aspartate => lysine (module M00525, complete in this genome)]
(1) L-Aspartate => 4-Phospho-L-aspartate. ATP + L-Aspartate <=> ADP + 4-Phospho-L-aspartate (R00480, EC 2.7.2.4). Catalysed by aspartate kinase: DKL58_09010.
(2) 4-Phospho-L-aspartate => L-Aspartate 4-semialdehyde. L-Aspartate 4-semialdehyde + Orthophosphate + NADP+ <=> 4-Phospho-L-aspartate + NADPH + H+ (R02291, EC 1.2.1.11). Catalysed by aspartate-semialdehyde dehydrogenase: DKL58_08975.
(3) L-Aspartate 4-semialdehyde => (2S,4S)-4-Hydroxy-2,3,4,5-tetrahydrodipicolinate. L-Aspartate 4-semialdehyde + Pyruvate <=> (2S,4S)-4-Hydroxy-2,3,4,5-tetrahydrodipicolinate + H2O (R10147, EC 4.3.3.7). Catalysed by 4-hydroxy-tetrahydrodipicolinate synthase: DKL58_08990.
(4) (2S,4S)-4-Hydroxy-2,3,4,5-tetrahydrodipicolinate => 2,3,4,5-Tetrahydrodipicolinate. 2,3,4,5-Tetrahydrodipicolinate + NAD+ + H2O <=> (2S,4S)-4-Hydroxy-2,3,4,5-tetrahydrodipicolinate + NADH + H+ (R04198, EC 1.17.1.8). Catalysed by 4-hydroxy-tetrahydrodipicolinate reductase: DKL58_08985. Alternatively: 2,3,4,5-Tetrahydrodipicolinate + NADP+ + H2O <=> (2S,4S)-4-Hydroxy-2,3,4,5-tetrahydrodipicolinate + NADPH + H+ (R04199, EC 1.17.1.8). Catalysed by 4-hydroxy-tetrahydrodipicolinate reductase: DKL58_08985.
(5) 2,3,4,5-Tetrahydrodipicolinate => N-Acetyl-L-2-amino-6-oxopimelate. 2,3,4,5-Tetrahydrodipicolinate + Acetyl-CoA + H2O <=> N-Acetyl-L-2-amino-6-oxopimelate + CoA (R04364, EC 2.3.1.89). Catalysed by tetrahydrodipicolinate N-acetyltransferase: dapD (DKL58_09000).
(6) N-Acetyl-L-2-amino-6-oxopimelate => N6-Acetyl-LL-2,6-diaminoheptanedioate. Reaction R04467.
(7) N6-Acetyl-LL-2,6-diaminoheptanedioate => LL-2,6-Diaminoheptanedioate. N6-Acetyl-LL-2,6-diaminoheptanedioate + H2O <=> Acetate + LL-2,6-Diaminoheptanedioate (R02733, EC 3.5.1.47). Catalysed by N-acetyldiaminopimelate deacetylase: DKL58_08995.
(8) LL-2,6-Diaminoheptanedioate <=> meso-2,6-Diaminoheptanedioate (R02735, EC 5.1.1.7). Catalysed by diaminopimelate epimerase: DKL58_09015.
(9) meso-2,6-Diaminoheptanedioate => L-Lysine. meso-2,6-Diaminoheptanedioate <=> L-Lysine + CO2 (R00451, EC 4.1.1.20). Catalysed by diaminopimelate decarboxylase: lysA (DKL58_09005).

[Glycolysis, core module involving three-carbon compounds (module M00002, complete in this genome)]
(1) Glycerone phosphate <=> D-Glyceraldehyde 3-phosphate. D-Glyceraldehyde 3-phosphate <=> Glycerone phosphate (R01015, EC 5.3.1.1). Catalysed by triosephosphate isomerase (TIM): DKL58_03415.
(2) D-Glyceraldehyde 3-phosphate <=> 3-Phospho-D-glyceroyl phosphate. D-Glyceraldehyde 3-phosphate + Orthophosphate + NAD+ <=> 3-Phospho-D-glyceroyl phosphate + NADH + H+ (R01061, EC 1.2.1.12). Catalysed by glyceraldehyde 3-phosphate dehydrogenase (phosphorylating): gap (DKL58_03405), gap (DKL58_08845).
(3) 3-Phospho-D-glyceroyl phosphate <=> 3-Phospho-D-glycerate. ATP + 3-Phospho-D-glycerate <=> ADP + 3-Phospho-D-glyceroyl phosphate (R01512, EC 2.7.2.3). Catalysed by phosphoglycerate kinase: pgk (DKL58_03410).
(4) 3-Phospho-D-glycerate <=> 2-Phospho-D-glycerate. 2-Phospho-D-glycerate <=> 3-Phospho-D-glycerate (R01518, EC 5.4.2.11). Catalysed by 2,3-bisphosphoglycerate-dependent phosphoglycerate mutase: DKL58_06835, DKL58_08230.
(5) 2-Phospho-D-glycerate <=> Phosphoenolpyruvate. 2-Phospho-D-glycerate <=> Phosphoenolpyruvate + H2O (R00658, EC 4.2.1.11). Catalysed by enolase 1/2/3: DKL58_05405.
(6) Phosphoenolpyruvate => Pyruvate. ATP + Pyruvate <=> ADP + Phosphoenolpyruvate (R00200, EC 2.7.1.40). Catalysed by pyruvate kinase: pyk (DKL58_04475).

[Formaldehyde assimilation, ribulose monophosphate pathway (module M00345, complete in this genome)]
(1) D-Ribulose 5-phosphate + Formaldehyde <=> D-arabino-Hex-3-ulose 6-phosphate (R05338, EC 4.1.2.43). Catalysed by 3-hexulose-6-phosphate synthase: DKL58_01400, DKL58_07350.
(2) D-arabino-Hex-3-ulose 6-phosphate <=> D-Fructose 6-phosphate (R05339, EC 5.3.1.27). Catalysed by 6-phospho-3-hexuloisomerase: hxlB (DKL58_01405), hxlB (DKL58_07345).
(3) D-Fructose 6-phosphate <=> D-Fructose 1,6-bisphosphate. ATP + D-Fructose 6-phosphate <=> ADP + D-Fructose 1,6-bisphosphate (R00756, EC 2.7.1.11). Catalysed by 6-phosphofructokinase 1: pfkA (DKL58_04470).
(4) D-Fructose 1,6-bisphosphate <=> D-Glyceraldehyde 3-phosphate. D-Fructose 1,6-bisphosphate <=> Glycerone phosphate + D-Glyceraldehyde 3-phosphate (R01068, EC 4.1.2.13). Catalysed by fructose-bisphosphate aldolase, class II: DKL58_01375, DKL58_05065, DKL58_06285, fba (DKL58_06325).

[Further reactions]
  3-Methyl-2-oxobutanoic acid <=> L-Valine. L-Valine + 2-Oxoglutarate <=> 3-Methyl-2-oxobutanoic acid + L-Glutamate (R01214, EC 2.6.1.42). Catalysed by branched-chain amino acid aminotransferase: DKL58_09190.
  (S)-3-Methyl-2-oxopentanoic acid <=> L-Isoleucine. L-Isoleucine + 2-Oxoglutarate <=> (S)-3-Methyl-2-oxopentanoic acid + L-Glutamate (R02199, EC 2.6.1.42). Catalysed by branched-chain amino acid aminotransferase: DKL58_09190.
  N-Succinyl-LL-2,6-diaminoheptanedioate => LL-2,6-Diaminoheptanedioate. N-Succinyl-LL-2,6-diaminoheptanedioate + H2O <=> Succinate + LL-2,6-Diaminoheptanedioate (R02734, EC 3.5.1.18). Catalysed by succinyl-diaminopimelate desuccinylase: DKL58_08050.
  L-Cystathionine => L-Homocysteine. L-Cystathionine + H2O <=> L-Homocysteine + Ammonia + Pyruvate (R01286, EC 4.4.1.13). Catalysed by cysteine-S-conjugate beta-lyase: DKL58_09125.
  3-Dehydroquinate => 3-Dehydroshikimate. 3-Dehydroquinate <=> 3-Dehydroshikimate + H2O (R03084, EC 4.2.1.10). Catalysed by 3-dehydroquinate dehydratase I: DKL58_00505.
  L-Methionine => S-Adenosyl-L-methionine. Orthophosphate + Diphosphate + S-Adenosyl-L-methionine <=> ATP + L-Methionine + H2O (R00177, EC 2.5.1.6). Catalysed by S-adenosylmethionine synthetase: DKL58_06395.
  S-Adenosyl-L-homocysteine => S-Ribosyl-L-homocysteine. S-Adenosyl-L-homocysteine + H2O <=> S-Ribosyl-L-homocysteine + Adenine (R00194, EC 3.2.2.9). Catalysed by adenosylhomocysteine nucleosidase: DKL58_04255.
  D-Xylulose 5-phosphate <=> D-Ribulose 5-phosphate. D-Ribulose 5-phosphate <=> D-Xylulose 5-phosphate (R01529, EC 5.1.3.1). Catalysed by ribulose-phosphate 3-epimerase: DKL58_01335, rpe (DKL58_05765).
  D-Ribulose 5-phosphate <=> D-Ribose 5-phosphate. D-Ribose 5-phosphate <=> D-Ribulose 5-phosphate (R01056, EC 5.3.1.6). Catalysed by ribose 5-phosphate isomerase A: DKL58_02575; ribose 5-phosphate isomerase B: rpiB (DKL58_01340).
  (S)-1-Pyrroline-5-carboxylate => L-Proline. L-Proline + NADP+ <=> (S)-1-Pyrroline-5-carboxylate + NADPH + H+ (R01251, EC 1.5.1.2). Catalysed by pyrroline-5-carboxylate reductase: proC (DKL58_00380).
  3-Phospho-D-glycerate <=> 3-Phosphonooxypyruvate. 3-Phospho-D-glycerate + NAD+ <=> 3-Phosphonooxypyruvate + NADH + H+ (R01513, EC 1.1.1.95). Catalysed by D-3-phosphoglycerate dehydrogenase / 2-oxoglutarate reductase: DKL58_07450.
  D-Ribose 5-phosphate => 5-Phospho-alpha-D-ribose 1-diphosphate. ATP + D-Ribose 5-phosphate <=> AMP + 5-Phospho-alpha-D-ribose 1-diphosphate (R01049, EC 2.7.6.1). Catalysed by ribose-phosphate pyrophosphokinase: DKL58_00860, DKL58_07655.
  L-Aspartate => L-Asparagine. ATP + L-Aspartate + Ammonia <=> AMP + Diphosphate + L-Asparagine (R00483, EC 6.3.1.1). Catalysed by aspartate--ammonia ligase: DKL58_00810.
  L-Aspartate => L-Asparagine. ATP + L-Aspartate + L-Glutamine + H2O <=> AMP + Diphosphate + L-Asparagine + L-Glutamate (R00578, EC 6.3.5.4). Catalysed by asparagine synthase (glutamine-hydrolysing): asnB (DKL58_08340).
  L-Glutamate => L-Glutamine. ATP + L-Glutamate + Ammonia <=> ADP + Orthophosphate + L-Glutamine (R00253, EC 6.3.1.2). Catalysed by glutamine synthetase: glnA (DKL58_05970).
  (S)-1-Pyrroline-5-carboxylate => L-Proline. L-Proline + NAD+ <=> (S)-1-Pyrroline-5-carboxylate + NADH + H+ (R01248, EC 1.5.1.2). Catalysed by pyrroline-5-carboxylate reductase: proC.
  L-Leucine <=> 4-Methyl-2-oxopentanoate. L-Leucine + 2-Oxoglutarate <=> 4-Methyl-2-oxopentanoate + L-Glutamate (R01090, EC 2.6.1.42). Catalysed by branched-chain amino acid aminotransferase: DKL58_09190.

[Modules complete in this genome]
  Formaldehyde assimilation, ribulose monophosphate pathway (M00345)
  Glycolysis, core module involving three-carbon compounds (M00002)
  PRPP biosynthesis, ribose-5P => PRPP (M00005)
  Lysine biosynthesis, acetyl-DAP pathway, aspartate => lysine (M00525)
  Pentose phosphate pathway, archaea, fructose-6P => ribose-5P (M00580)
